Glutamate metabolism in Methylobacterium mesophilicum SR1.6/6
Subsystem of AGORA 1.03 Methylobacterium mesophilicum SR1.6/6, a genome-scale metabolic model of Methylobacterium mesophilicum SR1.6/6. It holds 10 reactions and 15 genes.

- 1-Pyrroline-5-carboxylate + 2 Water + Nicotinamide adenine dinucleotide -> L-glutamate(1-) + proton + Nicotinamide adenine dinucleotide - reduced in the cytosol. 1-pyrroline-5-carboxylate dehydrogenase (EC 1.2.1.88, 1.5.1.12), encoded by g.32388.CDS.247.
- ATP + L-glutamate(1-) + Ammonium -> ADP + L-glutamine + proton + hydrogenphosphate in the cytosol. Glutamine Synthetase (EC 6.3.1.2), encoded by 908290.3.peg.2529 or 908290.3.peg.2696.
- L-glutamine + Water -> L-glutamate(1-) + Ammonium in the cytosol. glutaminase (EC 1.4.1.13, 1.4.7.1, 3.5.1.2), encoded by 908290.3.peg.2863.
- L-glutamate(1-) + proton -> 4-Aminobutanoate + carbon dioxide in the cytosol. Glutamate Decarboxylase (EC 4.1.1.15), encoded by g.32388.CDS.13.
- L-glutamate(1-) + Water + Nicotinamide adenine dinucleotide -> 2-Oxoglutarate + proton + Nicotinamide adenine dinucleotide - reduced + Ammonium in the cytosol. glutamate dehydrogenase (NAD) (EC 1.4.1.2, 1.4.1.3, 1.4.1.4), encoded by 908290.3.peg.1723.
- 2-Oxoglutarate + D-alanine <-> D-Glutamate + pyruvate in the cytosol. D-alanine transaminase (EC 2.6.1.21), encoded by g.32388.CDS.1916.
- D-Glutamate <-> L-glutamate(1-) in the cytosol. glutamate racemase (EC 5.1.1.3), encoded by 908290.3.peg.4129.
- 2 L-glutamate(1-) + Nicotinamide adenine dinucleotide phosphate <-> 2-Oxoglutarate + L-glutamine + proton + Nicotinamide adenine dinucleotide phosphate - reduced in the cytosol. L-Glutamate:NADP+ oxidoreductase (transaminating), encoded by (g.32388.CDS.569 or g.32388.CDS.2854) and g.32388.CDS.956.
- 2-Oxoglutarate + L-glutamine + proton + Nicotinamide adenine dinucleotide phosphate - reduced -> 2 L-glutamate(1-) + Nicotinamide adenine dinucleotide phosphate in the cytosol. glutamate synthase (NADPH) (EC 1.4.1.13), encoded by 908290.3.peg.2694 or 908290.3.peg.2695 or 908290.3.peg.29 or 908290.3.peg.30.
- L-Glutamate 5-semialdehyde + Water + Nicotinamide adenine dinucleotide -> L-glutamate(1-) + 2 proton + Nicotinamide adenine dinucleotide - reduced in the cytosol. 1-pyrroline-5-carboxylate dehydrogenase (EC 1.2.1.88, 1.5.1.12), encoded by g.32388.CDS.247.